# Glycerophospholipid metabolism - Francisella tularensis subsp. tularensis NE061598
KEGG pathway ftr00564
Organism: Francisella tularensis subsp. tularensis NE061598 (Prokaryotes > Bacteria > other Gammaproteobacteria > Francisella)
Projected from a reference pathway through KEGG orthologs, so not all of it need apply to this organism.
Class: Metabolism > Lipid metabolism

[Reactions]
- Phosphatidylcholine => Choline phosphate + 1,2-Diacyl-sn-glycerol. Phosphatidylcholine + H2O <=> 1,2-Diacyl-sn-glycerol + Choline phosphate (R01312, EC 3.1.4.3). Catalysed by phospholipase C: NE061598_01265.
- sn-Glycerol 3-phosphate <=> Glycerone phosphate. sn-Glycerol 3-phosphate + NAD+ <=> Glycerone phosphate + NADH + H+ (R00842, EC 1.1.1.94). Catalysed by glycerol-3-phosphate dehydrogenase (NAD(P)+): NE061598_05005.
- 1-Acyl-sn-glycerol 3-phosphate => Phosphatidate. Phosphatidate + CoA <=> 1-Acyl-sn-glycerol 3-phosphate + Acyl-CoA (R02241, EC 2.3.1.51). Catalysed by 1-acyl-sn-glycerol-3-phosphate acyltransferase: NE061598_10265, NE061598_10270.
- sn-Glycerol 3-phosphate <=> Glycerone phosphate. sn-Glycerol 3-phosphate + NADP+ <=> Glycerone phosphate + NADPH + H+ (R00844, EC 1.1.1.94). Catalysed by glycerol-3-phosphate dehydrogenase (NAD(P)+): NE061598_05005.
- sn-Glycerol 3-phosphate <=> Glycerone phosphate. sn-Glycerol 3-phosphate + FAD <=> Glycerone phosphate + FADH2 (R00848, EC 1.1.5.3). Catalysed by glycerol-3-phosphate dehydrogenase: NE061598_00755.
- sn-Glycerol 3-phosphate => 1-Acyl-sn-glycerol 3-phosphate. Acyl phosphate + sn-Glycerol 3-phosphate <=> 1-Acyl-sn-glycerol 3-phosphate + Orthophosphate (R12241, EC 2.3.1.275). Catalysed by acyl phosphate:glycerol-3-phosphate acyltransferase: NE061598_06480.
- Phosphatidylethanolamine => Ethanolamine phosphate + 1,2-Diacyl-sn-glycerol. Phosphatidylethanolamine + H2O <=> 1,2-Diacyl-sn-glycerol + Ethanolamine phosphate (R02052, EC 3.1.4.3). Catalysed by phospholipase C: NE061598_01265.
- Phosphatidylglycerol => 1,2-Diacyl-sn-glycerol + 1,2-Diacyl-sn-glycerol. Phosphatidylglycerol + H2O <=> 1,2-Diacyl-sn-glycerol + sn-Glycerol 3-phosphate (R02027, EC 3.1.4.3). Catalysed by phospholipase C: NE061598_01265.

[Modules complete in this genome]
- Phosphatidylethanolamine (PE) biosynthesis, PA => PS => PE (M00093)
